A KEGG organism pathway
Organism: Mucilaginibacter xinganensis (Prokaryotes > Bacteria > Bacteroidota > Mucilaginibacter) (part 7 of 7)
Genes are placed on KEGG's reference pathway by orthology. The organism may not use every step.

Further reactions
  N-Acetyl-D-glucosamine 6-phosphate <=> N-Acetylmuramic acid 6-phosphate. (R)-Lactate + N-Acetyl-D-glucosamine 6-phosphate <=> N-Acetylmuramic acid 6-phosphate + H2O (R08555, EC 4.2.1.126). Catalysed by N-acetylmuramic acid 6-phosphate etherase: MuYL_3623.
  Lactosylceramide <=> Globotriaosylceramide. H2O + Globotriaosylceramide <=> D-Galactose + Lactosylceramide (R05961, EC 3.2.1.22). Catalysed by alpha-galactosidase: MuYL_0177, MuYL_0984, MuYL_2048, MuYL_4390.
  Globotriaosylceramide <=> Globoside. H2O + Globoside <=> N-Acetyl-D-galactosamine + Globotriaosylceramide (R05963, EC 3.2.1.52). Catalysed by hexosaminidase: MuYL_0548, MuYL_1188, MuYL_1204, MuYL_2590, MuYL_3512, MuYL_4085, MuYL_4565.
  GM3 <=> GM2. GM2 + H2O <=> GM3 + N-Acetyl-D-galactosamine (R06004, EC 3.2.1.52). Catalysed by hexosaminidase: MuYL_0548, MuYL_1188, MuYL_1204, MuYL_2590, MuYL_3512, MuYL_4085, MuYL_4565.
  Pectate <=> 4-(4-Deoxy-alpha-D-gluc-4-enuronosyl)-D-galacturonate. Pectate <=> 4-(4-Deoxy-alpha-D-gluc-4-enuronosyl)-D-galacturonate + Pectate (R02361, EC 4.2.2.2). Catalysed by pectate lyase: MuYL_2867.
  5-Dehydro-4-deoxy-D-glucuronate <=> (4S)-4,6-Dihydroxy-2,5-dioxohexanoate (R04383, EC 5.3.1.17). Catalysed by 4-deoxy-L-threo-5-hexosulose-uronate ketol-isomerase: MuYL_2120.
  4-Deoxy-L-threo-hex-4-enopyranuronate <=> 5-Dehydro-4-deoxy-D-glucuronate (R13196, EC 4.2.99.25). Catalysed by unsaturated pyranuronate lyase: MuYL_3749.
  Ethanolamine <=> Acetaldehyde. Ethanolamine <=> Acetaldehyde + Ammonia (R00749, EC 4.3.1.7). Catalysed by ethanolamine ammonia-lyase large subunit: MuYL_2142; ethanolamine ammonia-lyase small subunit: MuYL_2143.
  CDP-diacylglycerol <=> Phosphatidylglycerophosphate. CDP-diacylglycerol + sn-Glycerol 3-phosphate <=> CMP + Phosphatidylglycerophosphate (R01801, EC 2.7.8.5). Catalysed by CDP-diacylglycerol---glycerol-3-phosphate 3-phosphatidyltransferase: MuYL_0486.
  Phosphatidylglycerophosphate <=> Phosphatidylglycerol. Phosphatidylglycerophosphate + H2O <=> Phosphatidylglycerol + Orthophosphate (R02029, EC 3.1.3.27). Catalysed by phosphatidylglycerophosphatase A: MuYL_4685.
  Cardiolipin <=> Phosphatidylglycerol. 2 Phosphatidylglycerol <=> Cardiolipin + Glycerol (R07390, EC 2.7.8.-). Catalysed by cardiolipin synthase A/B: MuYL_2180.
  D-Glucose 6-phosphate <=> D-Glucose. ATP + D-Glucose <=> ADP + D-Glucose 6-phosphate (R00299, EC 2.7.1.2). Catalysed by glucokinase: MuYL_2353.
  D-Glucose 6-phosphate <=> D-Fructose 6-phosphate (R00771, EC 5.3.1.9). Catalysed by glucose-6-phosphate isomerase: MuYL_0568.
  D-Glucose 6-phosphate <=> 1D-myo-Inositol 3-phosphate (R07324, EC 5.5.1.4). Catalysed by myo-inositol-1-phosphate synthase: MuYL_2034.
  Lactosylceramide <=> Glucosylceramide. Lactosylceramide + H2O <=> Glucosylceramide + D-Galactose (R03355, EC 3.2.1.23). Catalysed by beta-galactosidase: MuYL_0557, MuYL_1637, MuYL_2095.
  Lactosylceramide sulfate <=> Gangliotriaosylceramide-II3 sulfate. Gangliotriaosylceramide-II3 sulfate + H2O <=> Lactosylceramide sulfate + N-Acetyl-D-galactosamine (R12963, EC 3.2.1.52). Catalysed by hexosaminidase: MuYL_0548, MuYL_1188, MuYL_1204, MuYL_2590, MuYL_3512, MuYL_4085, MuYL_4565.
  Glutathione <=> Cys-Gly. Glutathione + H2O <=> Cys-Gly + L-Glutamate (R00494, EC 3.4.19.13). Catalysed by gamma-glutamyltranspeptidase / glutathione hydrolase: MuYL_4058.
  Cys-Gly <=> Glycine + L-Cysteine. Cys-Gly + H2O <=> L-Cysteine + Glycine (R00899, EC 3.4.11.2). Catalysed by aminopeptidase N: MuYL_0740, MuYL_3582, MuYL_4446.
  Glutathione <=> (5-L-Glutamyl)-L-amino acid. Glutathione + L-Amino acid <=> Cys-Gly + (5-L-Glutamyl)-L-amino acid (R01262, EC 2.3.2.2). Catalysed by gamma-glutamyltranspeptidase / glutathione hydrolase: MuYL_4058.
  R-S-Glutathione <=> R-S-Cysteinylglycine. R-S-Glutathione + H2O <=> R-S-Cysteinylglycine + L-Glutamate (R03916, EC 2.3.2.2). Catalysed by gamma-glutamyltranspeptidase / glutathione hydrolase: MuYL_4058.
  R-S-Cysteinylglycine <=> S-Substituted L-cysteine. R-S-Cysteinylglycine + H2O <=> S-Substituted L-cysteine + Glycine (R04951, EC 3.4.11.2). Catalysed by aminopeptidase N: MuYL_0740, MuYL_3582, MuYL_4446.
  Glutathione disulfide <=> Glutathione. Hydrogen peroxide + 2 Glutathione <=> Glutathione disulfide + 2 H2O (R00274, EC 1.11.1.9). Catalysed by glutathione peroxidase: MuYL_0385, MuYL_1405.
  L-Fucono-1,5-lactone <=> L-Fuconate. L-Fucono-1,5-lactone + H2O <=> L-Fuconate (R10689, EC 3.1.1.120). Catalysed by L-fucono-1,5-lactonase: MuYL_3108.
  4-Hydroxy-2-oxoglutarate <=> Glyoxylate. 4-Hydroxy-2-oxoglutarate <=> Pyruvate + Glyoxylate (R00470, EC 4.1.3.42). Catalysed by 2-dehydro-3-deoxyphosphogluconate aldolase / (4S)-4-hydroxy-2-oxoglutarate aldolase: MuYL_2287.
  L-Asparagine <=> L-Aspartate. L-Asparagine + H2O <=> L-Aspartate + Ammonia (R00485, EC 3.5.1.1). Catalysed by L-asparaginase: MuYL_0859; L-asparaginase / beta-aspartyl-peptidase: MuYL_0810.
  L-Asparagine <=> L-Aspartate. ATP + L-Aspartate + L-Glutamine + H2O <=> AMP + Diphosphate + L-Asparagine + L-Glutamate (R00578, EC 6.3.5.4). Catalysed by asparagine synthase (glutamine-hydrolysing): MuYL_2861, MuYL_4926.
  ITP <=> IMP. ITP + H2O <=> IMP + Diphosphate (R00720, EC 3.6.1.66). Catalysed by XTP/dITP diphosphohydrolase: MuYL_0243.
  ITP <=> IDP. ATP + IDP <=> ADP + ITP (R00722, EC 2.7.4.6). Catalysed by nucleoside-diphosphate kinase: MuYL_0854.
  Ethanol <=> Acetaldehyde. Ethanol + NADP+ <=> Acetaldehyde + NADPH + H+ (R00746, EC 1.1.1.2). Catalysed by alcohol dehydrogenase (NADP+): MuYL_0788.
  Ethanol <=> Acetaldehyde. Ethanol + NAD+ <=> Acetaldehyde + NADH + H+ (R00754, EC 1.1.1.1). Catalysed by alcohol dehydrogenase, propanol-preferring: MuYL_0048, MuYL_0064.
  Dolichyl phosphate D-mannose <=> GDP-mannose + Dolichyl phosphate. GDP-mannose + Dolichyl phosphate <=> GDP + Dolichyl phosphate D-mannose (R01009, EC 2.4.1.83). Catalysed by dolichol-phosphate mannosyltransferase: MuYL_2582.
  ADP-ribose <=> D-Ribose 5-phosphate. ADP-ribose + H2O <=> AMP + D-Ribose 5-phosphate (R01054, EC 3.6.1.13, 3.6.1.-). Catalysed by ADP-ribose diphosphatase: MuYL_0436.
  O-Acetyl-L-homoserine <=> L-Homocysteine. O-Acetyl-L-homoserine + Hydrogen sulfide <=> L-Homocysteine + Acetate (R01287, EC 2.5.1.49). Catalysed by O-acetylhomoserine (thiol)-lyase: MuYL_1545, MuYL_2730.
  2-Oxosuccinamate <=> Oxaloacetate. 2-Oxosuccinamate + H2O <=> Oxaloacetate + Ammonia (R00348, EC 3.5.1.3). Catalysed by omega-amidase: MuYL_2640.
  Acyl-[acyl-carrier protein] <=> trans-2,3-Dehydroacyl-[acyl-carrier protein]. Acyl-[acyl-carrier protein] + NADP+ <=> trans-2,3-Dehydroacyl-[acyl-carrier protein] + NADPH + H+ (R01404, EC 1.3.1.10, 1.3.1.104). Catalysed by enoyl-[acyl-carrier protein] reductase I: MuYL_1987, MuYL_4114; enoyl-[acyl-carrier protein] reductase III: MuYL_2694.
  1,4-beta-D-Xylan <=> D-Xylose. D-Xylose + 1,4-beta-D-Xylan <=> 1,4-beta-D-Xylan + H2O (R01433, EC 3.2.1.37). Catalysed by xylan 1,4-beta-xylosidase: MuYL_0156, MuYL_3902.
  2-Dehydro-3-deoxy-D-xylonate <=> 2,5-Dioxopentanoate. 2-Dehydro-3-deoxy-D-xylonate <=> 2,5-Dioxopentanoate + H2O (R09186, EC 4.2.1.141). Catalysed by 2-dehydro-3-deoxy-D-arabinonate dehydratase: MuYL_3112.
  D-Xylose <=> D-Xylulose (R01432, EC 5.3.1.5). Catalysed by xylose isomerase: MuYL_3339.
  Cob(I)alamin <=> Cobamide coenzyme. ATP + Cob(I)alamin <=> Triphosphate + Cobamide coenzyme (R01492, EC 2.5.1.17). Catalysed by cob(I)alamin adenosyltransferase: MuYL_1918.
  Deoxycytidine <=> dCMP. dCMP + H2O <=> Deoxycytidine + Orthophosphate (R01664, EC 3.1.3.5). Catalysed by 5'-nucleotidase: MuYL_1151, MuYL_2394; 5'-nucleotidase: MuYL_2236; 5'/3'-nucleotidase: MuYL_4542.
  Deoxycytidine <=> dCMP. ATP + Deoxycytidine <=> ADP + dCMP (R01666, EC 2.7.1.74). Catalysed by deoxyadenosine/deoxycytidine kinase: MuYL_1906.
  Pyridoxal <=> Pyridoxine. Pyridoxine + NADP+ <=> Pyridoxal + NADPH + H+ (R01708, EC 1.1.1.65). Catalysed by pyridoxine 4-dehydrogenase: MuYL_3190.
  Pyridoxal <=> Pyridoxamine. Pyridoxamine + H2O + Oxygen <=> Pyridoxal + Ammonia + Hydrogen peroxide (R01710, EC 1.4.3.5). Catalysed by pyridoxamine 5'-phosphate oxidase: MuYL_3402.
  Pyridoxal <=> Pyridoxine. Pyridoxine + Oxygen <=> Pyridoxal + Hydrogen peroxide (R01711, EC 1.4.3.5). Catalysed by pyridoxamine 5'-phosphate oxidase: MuYL_3402.
  (R)-S-Lactoylglutathione <=> (R)-Lactate. (R)-S-Lactoylglutathione + H2O <=> Glutathione + (R)-Lactate (R01736, EC 3.1.2.6). Catalysed by hydroxyacylglutathione hydrolase: MuYL_0717, MuYL_3655.
  O-Acetyl-L-homoserine <=> L-Homoserine. Acetyl-CoA + L-Homoserine <=> CoA + O-Acetyl-L-homoserine (R01776, EC 2.3.1.31). Catalysed by homoserine O-acetyltransferase/O-succinyltransferase: MuYL_2729.
  D-Glucosamine <=> D-Glucosaminide. D-Glucosamine + D-Glucosaminide <=> D-Glucosaminide + H2O (R01966, EC 3.2.1.165). Catalysed by exo-1,4-beta-D-glucosaminidase: MuYL_2241.
  O-Acetyl-L-homoserine <=> L-Homocysteine. O-Acetyl-L-homoserine + Thiosulfate + Thioredoxin + H+ <=> L-Homocysteine + Sulfite + Thioredoxin disulfide + Acetate (R02026). Catalysed by cystathionine gamma-synthase: MuYL_2733; O-acetylhomoserine (thiol)-lyase: MuYL_1545, MuYL_2730.
  N-Methylhistamine <=> Methylimidazole acetaldehyde. N-Methylhistamine + H2O + Oxygen <=> Methylimidazole acetaldehyde + Ammonia + Hydrogen peroxide (R04674, EC 1.4.3.4). Catalysed by monoamine oxidase: MuYL_3363.
  Nicotinamide-beta-riboside <=> Nicotinamide. Nicotinamide-beta-riboside + Orthophosphate <=> Nicotinamide + alpha-D-Ribose 1-phosphate (R02294, EC 2.4.2.1). Catalysed by purine-nucleoside phosphorylase: MuYL_3845.
  Nicotinamide-beta-riboside <=> Nicotinamide D-ribonucleotide. Nicotinamide D-ribonucleotide + H2O <=> Nicotinamide-beta-riboside + Orthophosphate (R02323, EC 3.1.3.5). Catalysed by 5'-nucleotidase: MuYL_1151, MuYL_2394; 5'-nucleotidase: MuYL_2236; 5'/3'-nucleotidase: MuYL_4542.
  Nicotinamide D-ribonucleotide <=> NAD+. ATP + Nicotinamide D-ribonucleotide <=> Diphosphate + NAD+ (R00137, EC 2.7.7.18). Catalysed by nicotinate-nucleotide adenylyltransferase: MuYL_4734.
  L-Rhamnose <=> L-Rhamnulose (R02437, EC 5.3.1.14). Catalysed by L-rhamnose isomerase / sugar isomerase: MuYL_4842.
  Deoxycytidine <=> Deoxyuridine. Deoxycytidine + H2O <=> Deoxyuridine + Ammonia (R02485, EC 3.5.4.5). Catalysed by cytidine deaminase: MuYL_4437.
  Deoxyuridine <=> dUMP. ATP + Deoxyuridine <=> ADP + dUMP (R02099, EC 2.7.1.21). Catalysed by thymidine kinase: MuYL_3789.
  Deoxyuridine <=> dUMP. dUMP + H2O <=> Deoxyuridine + Orthophosphate (R02102, EC 3.1.3.5). Catalysed by 5'-nucleotidase: MuYL_1151, MuYL_2394; 5'-nucleotidase: MuYL_2236; 5'/3'-nucleotidase: MuYL_4542.
  Deoxyuridine <=> Uracil. Deoxyuridine + Orthophosphate <=> Uracil + 2-Deoxy-D-ribose 1-phosphate (R02484, EC 2.4.2.1). Catalysed by purine-nucleoside phosphorylase: MuYL_3845.
  (R)-S-Lactoylglutathione <=> Methylglyoxal. (R)-S-Lactoylglutathione <=> Glutathione + Methylglyoxal (R02530, EC 4.4.1.5). Catalysed by lactoylglutathione lyase: MuYL_3770, MuYL_4126.
  beta-D-Fructose 6-phosphate <=> alpha-D-Glucose 6-phosphate. alpha-D-Glucose 6-phosphate <=> beta-D-Fructose 6-phosphate (R02740, EC 5.3.1.9). Catalysed by glucose-6-phosphate isomerase: MuYL_0568.
  3-Oxoacyl-[acyl-carrier protein] <=> (3R)-3-Hydroxyacyl-[acyl-carrier protein]. (3R)-3-Hydroxyacyl-[acyl-carrier protein] + NADP+ <=> 3-Oxoacyl-[acyl-carrier protein] + NADPH + H+ (R02767, EC 1.1.1.100). Catalysed by 3-oxoacyl-[acyl-carrier protein] reductase: MuYL_1681, MuYL_1825, MuYL_1991, MuYL_2710, MuYL_3833, MuYL_4701.
  (3R)-3-Hydroxyacyl-[acyl-carrier protein] <=> trans-2,3-Dehydroacyl-[acyl-carrier protein]. (3R)-3-Hydroxyacyl-[acyl-carrier protein] <=> trans-2,3-Dehydroacyl-[acyl-carrier protein] + H2O (R10208, EC 4.2.1.59). Catalysed by 3-hydroxyacyl-[acyl-carrier-protein] dehydratase: MuYL_2693, MuYL_2704; UDP-3-O-[3-hydroxymyristoyl] N-acetylglucosamine deacetylase / 3-hydroxyacyl-[acyl-carrier-protein] dehydratase: MuYL_4626.
  UDP-N-acetylmuramoyl-L-alanine <=> UDP-N-acetylmuramoyl-L-alanyl-D-glutamate. ATP + UDP-N-acetylmuramoyl-L-alanine + D-Glutamate <=> ADP + Orthophosphate + UDP-N-acetylmuramoyl-L-alanyl-D-glutamate (R02783, EC 6.3.2.9). Catalysed by UDP-N-acetylmuramoylalanine--D-glutamate ligase: MuYL_4018.
  UDP-N-acetylmuramoyl-L-alanyl-gamma-D-glutamyl-L-lysine <=> UDPMurNAc(oyl-L-Ala-D-gamma-Glu-L-Lys-D-Ala-D-Ala). ATP + UDP-N-acetylmuramoyl-L-alanyl-gamma-D-glutamyl-L-lysine + D-Alanyl-D-alanine <=> ADP + Orthophosphate + UDPMurNAc(oyl-L-Ala-D-gamma-Glu-L-Lys-D-Ala-D-Ala) (R04573, EC 6.3.2.10). Catalysed by Alr-MurF fusion protein: MuYL_3083; UDP-N-acetylmuramoyl-tripeptide--D-alanyl-D-alanine ligase: MuYL_1619.
  UDPMurNAc(oyl-L-Ala-D-gamma-Glu-L-Lys-D-Ala-D-Ala) <=> MurAc(oyl-L-Ala-D-gamma-Glu-L-Lys-D-Ala-D-Ala)-diphospho-undecaprenol. UDPMurNAc(oyl-L-Ala-D-gamma-Glu-L-Lys-D-Ala-D-Ala) + di-trans,poly-cis-Undecaprenyl phosphate <=> UMP + MurAc(oyl-L-Ala-D-gamma-Glu-L-Lys-D-Ala-D-Ala)-diphospho-undecaprenol (R05629, EC 2.7.8.13). Catalysed by phospho-N-acetylmuramoyl-pentapeptide-transferase: MuYL_4019.
  MurAc(oyl-L-Ala-D-gamma-Glu-L-Lys-D-Ala-D-Ala)-diphospho-undecaprenol <=> Undecaprenyl-diphospho-N-acetylmuramoyl-(N-acetylglucosamine)-L-alanyl-gamma-D-glutamyl-L-lysyl-D-alanyl-D-alanine. MurAc(oyl-L-Ala-D-gamma-Glu-L-Lys-D-Ala-D-Ala)-diphospho-undecaprenol + UDP-N-acetyl-alpha-D-glucosamine <=> Undecaprenyl-diphospho-N-acetylmuramoyl-(N-acetylglucosamine)-L-alanyl-gamma-D-glutamyl-L-lysyl-D-alanyl-D-alanine + UDP (R05662, EC 2.4.1.227). Catalysed by UDP-N-acetylglucosamine--N-acetylmuramyl-(pentapeptide) pyrophosphoryl-undecaprenol N-acetylglucosamine transferase: MuYL_4016.
  XTP <=> Xanthosine 5'-phosphate. XTP + H2O <=> Xanthosine 5'-phosphate + Diphosphate (R02720, EC 3.6.1.66). Catalysed by XTP/dITP diphosphohydrolase: MuYL_0243.
  5-Hydroxyindoleacetaldehyde <=> Serotonin. Serotonin + H2O + Oxygen <=> 5-Hydroxyindoleacetaldehyde + Ammonia + Hydrogen peroxide (R02908, EC 1.4.3.4). Catalysed by monoamine oxidase: MuYL_3363.
  Pantetheine <=> Pantetheine 4'-phosphate. ATP + Pantetheine <=> ADP + Pantetheine 4'-phosphate (R02971, EC 2.7.1.33). Catalysed by type III pantothenate kinase: MuYL_4248.
  UDP-N-acetylmuramoyl-L-alanine <=> UDP-N-acetylmuramate. ATP + UDP-N-acetylmuramate + L-Alanine <=> ADP + Orthophosphate + UDP-N-acetylmuramoyl-L-alanine (R03193, EC 6.3.2.8). Catalysed by UDP-N-acetylmuramate--alanine ligase: MuYL_4015.
  O-Acetyl-L-homoserine <=> L-Cystathionine. O-Acetyl-L-homoserine + L-Cysteine <=> L-Cystathionine + Acetate (R03217, EC 2.5.1.48). Catalysed by cystathionine gamma-synthase: MuYL_2733.
  3'-AMP <=> Adenosine. 3'-AMP + H2O <=> Adenosine + Orthophosphate (R01562, EC 3.1.3.6). Catalysed by 5'/3'-nucleotidase: MuYL_4542.
  3'-UMP <=> Uridine. 3'-UMP + H2O <=> Uridine + Orthophosphate (R01877, EC 3.1.3.6). Catalysed by 5'/3'-nucleotidase: MuYL_4542.
  Carbamate <=> Carbamoyl phosphate. ATP + Carbamate <=> ADP + Carbamoyl phosphate (R01395, EC 6.3.5.5). Catalysed by carbamoyl-phosphate synthase large subunit: MuYL_0263; carbamoyl-phosphate synthase small subunit: MuYL_3803.
  D-Allose 6-phosphate <=> D-Allulose 6-phosphate (R09030, EC 5.3.1.6). Catalysed by ribose 5-phosphate isomerase B: MuYL_0749.
  L-Selenocysteine <=> L-Alanine + Hydrogen selenide. L-Selenocysteine + Reduced acceptor <=> Hydrogen selenide + L-Alanine + Acceptor (R03599, EC 4.4.1.16). Catalysed by cysteine desulfurase / selenocysteine lyase: MuYL_2055.
  Hydrogen selenide <=> Selenophosphoric acid. ATP + Hydrogen selenide + H2O <=> AMP + Selenophosphoric acid + Orthophosphate (R03595, EC 2.7.9.3). Catalysed by selenide, water dikinase: MuYL_0118.
  Glutaminyl-tRNA <=> L-Glutamine. ATP + L-Glutamine + tRNA(Gln) <=> AMP + Diphosphate + Glutaminyl-tRNA (R03652, EC 6.1.1.18). Catalysed by glutaminyl-tRNA synthetase: MuYL_0594.
  Aminoacetone <=> Methylglyoxal. Aminoacetone + H2O + Oxygen <=> Methylglyoxal + Ammonia + Hydrogen peroxide (R02529, EC 1.4.3.4). Catalysed by monoamine oxidase: MuYL_3363.
  Glutaminyl-tRNA <=> L-Glutamyl-tRNA(Gln). Glutaminyl-tRNA + L-Glutamate + Orthophosphate + ADP <=> L-Glutamyl-tRNA(Gln) + L-Glutamine + ATP + H2O (R03905, EC 6.3.5.7). Catalysed by aspartyl-tRNA(Asn)/glutamyl-tRNA(Gln) amidotransferase subunit A: MuYL_4164; aspartyl-tRNA(Asn)/glutamyl-tRNA(Gln) amidotransferase subunit B: MuYL_2414; aspartyl-tRNA(Asn)/glutamyl-tRNA(Gln) amidotransferase subunit C: MuYL_1910.
  3'-CMP <=> Cytidine. 3'-CMP + H2O <=> Cytidine + Orthophosphate (R02370, EC 3.1.3.6). Catalysed by 5'/3'-nucleotidase: MuYL_4542.
  Globoside <=> alpha-D-Galactosyl-(1->4)-beta-D-galactosyl-(1->4)-beta-D-glucosyl-(1<->1)-ceramide. alpha-D-Galactosyl-(1->4)-beta-D-galactosyl-(1->4)-beta-D-glucosyl-(1<->1)-ceramide + N-Acetyl-D-galactosamine <=> Globoside + H2O (R04184, EC 3.2.1.52). Catalysed by hexosaminidase: MuYL_0548, MuYL_1188, MuYL_1204, MuYL_2590, MuYL_3512, MuYL_4085, MuYL_4565.
  alpha-D-Galactosyl-(1->4)-beta-D-galactosyl-(1->4)-beta-D-glucosyl-(1<->1)-ceramide <=> Lactosylceramide. alpha-D-Galactosyl-(1->4)-beta-D-galactosyl-(1->4)-beta-D-glucosyl-(1<->1)-ceramide + H2O <=> D-Galactose + Lactosylceramide (R03618, EC 3.2.1.22). Catalysed by alpha-galactosidase: MuYL_0177, MuYL_0984, MuYL_2048, MuYL_4390.
  O-1-Alk-1-enyl-2-acyl-sn-glycero-3-phosphoethanolamine <=> 1-Alkenyl-2-acylglycerol. O-1-Alk-1-enyl-2-acyl-sn-glycero-3-phosphoethanolamine + H2O <=> 1-Alkenyl-2-acylglycerol + Ethanolamine phosphate (R07381, EC 3.1.4.3). Catalysed by phospholipase C: MuYL_1121, MuYL_3560.
  N-Acetyl-D-galactosaminyl-(N-acetylneuraminyl)-D-galactosyl-D-glucosylceramide <=> GM3. N-Acetyl-D-galactosaminyl-(N-acetylneuraminyl)-D-galactosyl-D-glucosylceramide + H2O <=> GM3 + N-Acetyl-D-galactosamine (R04586, EC 3.2.1.52). Catalysed by hexosaminidase: MuYL_0548, MuYL_1188, MuYL_1204, MuYL_2590, MuYL_3512, MuYL_4085, MuYL_4565.
  5-Hydroxykynurenamine <=> 4,6-Dihydroxyquinoline. 5-Hydroxykynurenamine + H2O + Oxygen <=> 4,6-Dihydroxyquinoline + Ammonia + Hydrogen peroxide + H2O (R04908, EC 1.4.3.4). Catalysed by monoamine oxidase: MuYL_3363.
  5-Hydroxykynurenamine <=> 5-Hydroxykynurenine. 5-Hydroxykynurenamine + CO2 <=> 5-Hydroxykynurenine (R04909, EC 4.1.1.28). Catalysed by aromatic-L-amino-acid/L-tryptophan decarboxylase: MuYL_2297.
  Se-Methyl-L-selenocysteine <=> Methaneselenol. Se-Methyl-L-selenocysteine + H2O <=> Pyruvate + Ammonia + Methaneselenol (R09366, EC 4.4.1.1). Catalysed by cystathionine gamma-lyase: MuYL_2164.
  L-Selenocysteine <=> L-Selenocystathionine. O-Phosphorylhomoserine + L-Selenocysteine <=> L-Selenocystathionine + Orthophosphate (R04944, EC 2.5.1.48). Catalysed by cystathionine gamma-synthase: MuYL_2733.
  Selenohomocysteine <=> L-Selenomethionine. Selenohomocysteine + 5-Methyltetrahydropteroyltri-L-glutamate <=> L-Selenomethionine + Tetrahydropteroyltri-L-glutamate (R09365, EC 2.1.1.13, 2.1.1.14). Catalysed by 5-methyltetrahydrofolate--homocysteine methyltransferase: MuYL_3617; 5-methyltetrahydropteroyltriglutamate--homocysteine methyltransferase: MuYL_3831.
  L-Selenomethionine <=> Methaneselenol. L-Selenomethionine + H2O <=> Methaneselenol + Ammonia + 2-Oxobutanoate (R04770, EC 4.4.1.1). Catalysed by cystathionine gamma-lyase: MuYL_2164.
  L-Selenomethionine <=> Selenomethionyl-tRNA(Met). ATP + L-Selenomethionine + tRNA(Met) <=> AMP + Diphosphate + Selenomethionyl-tRNA(Met) (R04773, EC 6.1.1.10). Catalysed by methionyl-tRNA synthetase: MuYL_0649.
  L-Selenocysteine <=> L-Selenocystathionine. O-Succinyl-L-homoserine + L-Selenocysteine <=> L-Selenocystathionine + Succinate (R04946, EC 2.5.1.48). Catalysed by cystathionine gamma-synthase: MuYL_2733.
  D-Urobilinogen <=> Bilirubin beta-diglucuronide. Bilirubin beta-diglucuronide + 2 H2O + 3 Reduced acceptor <=> D-Urobilinogen + 2 D-Glucuronate + 3 Acceptor (R04979, EC 3.2.1.31). Catalysed by beta-glucuronidase: MuYL_1639.
  GA2 <=> Lactosylceramide. GA2 + H2O <=> Lactosylceramide + N-Acetyl-D-galactosamine (R03492, EC 3.2.1.52). Catalysed by hexosaminidase: MuYL_0548, MuYL_1188, MuYL_1204, MuYL_2590, MuYL_3512, MuYL_4085, MuYL_4565.
  Guanosine 3'-phosphate <=> Guanosine. Guanosine 3'-phosphate + H2O <=> Guanosine + Orthophosphate (R02148, EC 3.1.3.6). Catalysed by 5'/3'-nucleotidase: MuYL_4542.
  trans-3-Chloroallyl aldehyde <=> trans-3-Chloro-2-propene-1-ol. trans-3-Chloro-2-propene-1-ol + NAD+ <=> trans-3-Chloroallyl aldehyde + NADH + H+ (R05233, EC 1.1.1.1). Catalysed by alcohol dehydrogenase, propanol-preferring: MuYL_0048, MuYL_0064.
  cis-3-Chloroallyl aldehyde <=> cis-3-Chloro-2-propene-1-ol. cis-3-Chloro-2-propene-1-ol + NAD+ <=> cis-3-Chloroallyl aldehyde + NADH + H+ (R05234, EC 1.1.1.1). Catalysed by alcohol dehydrogenase, propanol-preferring: MuYL_0048, MuYL_0064.
  Chloroacetic acid <=> Glycolate. Chloroacetic acid + H2O <=> Glycolate + Hydrochloric acid (R05287, EC 3.8.1.2). Catalysed by 2-haloacid dehalogenase: MuYL_1537.
  cis-2-Chloro-4-carboxymethylenebut-2-en-1,4-olide <=> 2-Chloromaleylacetate. cis-2-Chloro-4-carboxymethylenebut-2-en-1,4-olide + H2O <=> 2-Chloromaleylacetate (R05511, EC 3.1.1.45). Catalysed by carboxymethylenebutenolidase: MuYL_1560, MuYL_2326.
  4-Chlorocatechol <=> 5-Chloro-2-hydroxymuconic semialdehyde. 4-Chlorocatechol + Oxygen <=> 5-Chloro-2-hydroxymuconic semialdehyde (R05406, EC 1.13.11.2). Catalysed by catechol 2,3-dioxygenase: MuYL_1370.
  L-Allothreonine <=> Glycine. L-Allothreonine <=> Glycine + Acetaldehyde (R06171, EC 4.1.2.48). Catalysed by threonine aldolase: MuYL_3382.
  4-Fluoromuconolactone <=> 2-Maleylacetate. 4-Fluoromuconolactone + H2O <=> 2-Maleylacetate + Hydrofluoric acid (R08121, EC 3.1.1.45). Catalysed by carboxymethylenebutenolidase: MuYL_1560, MuYL_2326.
  scyllo-Inositol <=> 2,4,6/3,5-Pentahydroxycyclohexanone. scyllo-Inositol + NADP+ <=> 2,4,6/3,5-Pentahydroxycyclohexanone + NADPH + H+ (R09954, EC 1.1.1.-). Catalysed by scyllo-inositol 2-dehydrogenase (NADP+): MuYL_4475.
  Linamarin <=> Acetone cyanohydrin. Linamarin + H2O <=> Acetone cyanohydrin + beta-D-Glucose (R10040, EC 3.2.1.21). Catalysed by beta-glucosidase: MuYL_0170, MuYL_1115, MuYL_1145, MuYL_1205, MuYL_1657, MuYL_2817, MuYL_3725; beta-glucosidase: MuYL_2206.
  (2-Amino-1-hydroxyethyl)phosphonate <=> Glycine. (2-Amino-1-hydroxyethyl)phosphonate + Oxygen <=> Glycine + Orthophosphate (R10722, EC 1.13.11.78). Catalysed by 2-amino-1-hydroxyethylphosphonate dioxygenase (glycine-forming): MuYL_1124.
  L-Allothreonine <=> L-2-Amino-3-oxobutanoic acid. L-Allothreonine + NADP+ <=> L-2-Amino-3-oxobutanoic acid + NADPH + H+ (R10851, EC 1.1.1.381). Catalysed by 3-hydroxy acid dehydrogenase / malonic semialdehyde reductase: MuYL_1376.
  (S)-2-Aminobutanoate <=> 2-Oxobutanoate. (S)-2-Aminobutanoate + 2-Oxoglutarate <=> 2-Oxobutanoate + L-Glutamate (R10991, EC 2.6.1.42). Catalysed by branched-chain amino acid aminotransferase: MuYL_0862, MuYL_1437, MuYL_1616.
  H. pylori KDO2-lipid IVA <=> Stearoyl-KDO2-lipid IVA. Octadecanoyl-[acyl-carrier protein] + H. pylori KDO2-lipid IVA <=> Stearoyl-KDO2-lipid IVA + Acyl-carrier protein (R12193, EC 2.3.1.-). Catalysed by Kdo2-lipid IVA lauroyltransferase/acyltransferase: MuYL_2999.
  Acyl-[acyl-carrier protein] <=> Acyl phosphate. Acyl-[acyl-carrier protein] + Orthophosphate <=> Acyl phosphate + Acyl-carrier protein (R12240, EC 2.3.1.274). Catalysed by phosphate acyltransferase: MuYL_0755.
  Daidzin <=> Daidzein. Daidzin + H2O <=> Daidzein + beta-D-Glucose (R13051, EC 3.2.1.21). Catalysed by beta-glucosidase: MuYL_0170, MuYL_1115, MuYL_1145, MuYL_1205, MuYL_1657, MuYL_2817, MuYL_3725; beta-glucosidase: MuYL_2206.
  beta-L-Fucopyranose <=> L-Fucono-1,5-lactone. beta-L-Fucopyranose + NADP+ <=> L-Fucono-1,5-lactone + NADPH + H+ (R13105, EC 1.1.1.435). Catalysed by L-fucose dehydrogenase: MuYL_3109.
  2-Aminoethylphosphonate <=> Phosphonoacetaldehyde. 2-Aminoethylphosphonate + Oxygen + H2O <=> Phosphonoacetaldehyde + Ammonia + Hydrogen peroxide (R13389, EC 1.5.3.27). Catalysed by 2-(methylaminoethyl)phosphonate oxidase: MuYL_1120.
  Acyl-[acyl-carrier protein] + Malonyl-[acyl-carrier protein] <=> 3-Oxoacyl-[acyl-carrier protein] + CO2 + Acyl-carrier protein (R02768, EC 2.3.1.179, 2.3.1.41). Catalysed by 3-oxoacyl-[acyl-carrier-protein] synthase I: MuYL_1988, MuYL_2708; 3-oxoacyl-[acyl-carrier-protein] synthase II: MuYL_2705, MuYL_4633.

Other genes on the map
  MuYL_0055: cytochrome c oxidase cbb3-type subunit III [K00406]
  MuYL_4629: acyl-CoA desaturase [K00507; EC 1.14.19.1]
  MuYL_0957: F-type H+-transporting ATPase subunit a [K02108]
  MuYL_0959: F-type H+-transporting ATPase subunit b [K02109]
  MuYL_0958: F-type H+-transporting ATPase subunit c [K02110]
  MuYL_0961: F-type H+-transporting ATPase subunit alpha [K02111; EC 7.1.2.2, 7.2.2.1]
  MuYL_4881: ATP synthase F1 subcomplex beta subunit [K02112; EC 7.1.2.2, 7.2.2.1]
  MuYL_0960: F-type H+-transporting ATPase subunit delta [K02113]
  MuYL_4880: F-type H+-transporting ATPase subunit epsilon [K02114]
  MuYL_0962: F-type H+-transporting ATPase subunit gamma [K02115]
  MuYL_0898: cytochrome c oxidase subunit 1 [K02274; EC 7.1.1.9]
  MuYL_0897: hypothetical protein [K02275; EC 7.1.1.9]
  MuYL_0901: heme-copper oxidase subunit III [K02276; EC 7.1.1.9]
  MuYL_0902: cytochrome oxidase subunit III [K02276; EC 7.1.1.9]
  MuYL_0903: hypothetical protein [K02277; EC 7.1.1.9]
  MuYL_0542: glucosamine-6-phosphate deaminase [K02564; EC 3.5.99.6]
  MuYL_0705: glucosamine-6-phosphate deaminase [K02564; EC 3.5.99.6]
  MuYL_1146: hypothetical protein [K02564; EC 3.5.99.6]
  MuYL_3289: hypothetical protein [K02847; EC 2.4.99.26]
  MuYL_4021: cell division protein [K03587; EC 3.4.16.4]
  MuYL_1444: monofunctional biosynthetic peptidoglycan transglycosylase [K03814; EC 2.4.99.28]
  MuYL_1864: FAD-dependent oxidoreductase [K03885; EC 1.6.5.9]
  MuYL_3047: FAD-dependent oxidoreductase [K03885; EC 1.6.5.9]
  MuYL_0953: peptidase [K05366; EC 2.4.99.28, 3.4.16.4]
  MuYL_3153: penicillin-binding protein 1A [K05366; EC 2.4.99.28, 3.4.16.4]
  MuYL_2916: penicillin-binding protein 1C [K05367; EC 2.4.99.28]
  MuYL_3792: penicillin-binding protein 2 [K05515; EC 3.4.16.4]
  MuYL_3887: D-alanyl-D-alanine carboxypeptidase/D-alanyl-D-alanine-endopeptidase [K07259; EC 3.4.16.4, 3.4.21.-]
  MuYL_4618: peptidase S13 [K07259; EC 3.4.16.4, 3.4.21.-]
  MuYL_1838: cytochrome c [K08738]
  MuYL_3319: cytochrome c [K08738]
  MuYL_0057: cytochrome C oxidase Cbb3 [K15862; EC 7.1.1.9]
  MuYL_4529: beta-N-acetylglucosaminidase [K21469; EC 3.4.16.4]
  MuYL_2036: ceramide reductase [K28561; EC 1.-.-.-]

The pathway described above: Metabolic pathways - Mucilaginibacter xinganensis
KEGG pathway muc01100

Modules complete in this genome
  Valine/isoleucine biosynthesis, pyruvate => valine / 2-oxobutanoate => isoleucine (M00019)
  Tryptophan biosynthesis, chorismate => tryptophan (M00023)
  C10-C20 isoprenoid biosynthesis, bacteria (M00364)
  Histidine biosynthesis, PRPP => histidine (M00026)
  Ornithine biosynthesis, glutamate => ornithine (M00028)
  Methionine degradation (M00035)
  De novo purine biosynthesis, PRPP + glutamine => IMP (M00048)
  Adenine ribonucleotide biosynthesis, IMP => ADP,ATP (M00049)
  Guanine ribonucleotide biosynthesis, IMP => GDP,GTP (M00050)
  Pyrimidine ribonucleotide biosynthesis, UMP => UDP/UTP,CDP/CTP (M00052)
  Deoxyribonucleotide biosynthesis, ADP/GDP/CDP/UDP => dATP/dGTP/dCTP/dUTP (M00053)
  beta-Oxidation, acyl-CoA synthesis (M00086)
  CMP-KDO biosynthesis, ribulose-5P => CMP-KDO (M00063)
  Cysteine biosynthesis, homocysteine + serine => cysteine (M00338)
  Histidine degradation, histidine => N-formiminoglutamate => glutamate (M00045)
  NADH:quinone oxidoreductase, prokaryotes (M00144)
  Citrate cycle, first carbon oxidation, oxaloacetate => 2-oxoglutarate (M00010)
  Citrate cycle, second carbon oxidation, 2-oxoglutarate => oxaloacetate (M00011)
  Glycolysis, core module involving three-carbon compounds (M00002)
  Pentose phosphate pathway (Pentose phosphate cycle) (M00004)
  PRPP biosynthesis, ribose-5P => PRPP (M00005)
  Pentose phosphate pathway, oxidative phase, glucose-6P => ribulose-5P (M00006)
  Glycolysis (Embden-Meyerhof pathway), glucose => pyruvate (M00001)
  NAD biosynthesis, aspartate => quinolinate => NAD (M00115)
  Pentose phosphate pathway, non-oxidative phase, fructose-6P => ribose-5P (M00007)
  Citrate cycle (TCA cycle, Krebs cycle) (M00009)
  Proline biosynthesis, glutamate => proline (M00015)
  Threonine biosynthesis, aspartate => homoserine => threonine (M00018)
  Coenzyme A biosynthesis, pantothenate => CoA (M00120)
  Heme biosynthesis, plants and bacteria, glutamate => heme (M00121)
  Biotin biosynthesis, pimeloyl-ACP/CoA => biotin (M00123)
  C5 isoprenoid biosynthesis, non-mevalonate pathway (M00096)
  Lycopene biosynthesis, geranylgeranyl-PP => lycopene (M00097)
  Assimilatory sulfate reduction, sulfate => H2S (M00176)
  Isoleucine biosynthesis, pyruvate => 2-oxobutanoate (M00535)
  Cytochrome c oxidase, prokaryotes (M00155)
  Glycine cleavage system (M00621)
  Isoleucine biosynthesis, threonine => 2-oxobutanoate => isoleucine (M00570)
  F-type ATPase, prokaryotes and chloroplasts (M00157)
  Phosphate acetyltransferase-acetate kinase pathway, acetyl-CoA => acetate (M00579)
  Leucine biosynthesis, 2-oxoisovalerate => 2-oxoisocaproate (M00432)
  Fatty acid biosynthesis, initiation (M00082)
  Fatty acid biosynthesis, elongation (M00083)
  CAM (Crassulacean acid metabolism), dark (M00168)
  Pyruvate oxidation, pyruvate => acetyl-CoA (M00307)
  Phosphatidylethanolamine (PE) biosynthesis, PA => PS => PE (M00093)
  dTDP-L-Rha biosynthesis, Glc-1P => dTDP-L-Rha (M00793)
  Glycogen biosynthesis, glucose-1P => glycogen/starch (M00854)
  Lipoic acid biosynthesis, plants and bacteria, octanoyl-ACP => dihydrolipoyl-E2/H (M00881)
  Pyrimidine deoxyribonucleotide biosynthesis, UDP => dTTP (M00938)
  Proline degradation, proline => glutamate (M00970)
  Guanine ribonucleotide degradation, GMP => Urate (M00959)
  Menaquinone biosynthesis, futalosine pathway (M00930)
  GDP-L-Fuc biosynthesis, GDP-Man => GDP-L-Fuc (M01016)
  UDP-GlcA/GalA biosynthesis, UDP-Glc => UDP-GlcA => UDP-GalA (M00999)
  GDP-Man biosynthesis, Fru-6P => GDP-Man (M01000)
